One subsystem of Pseudomonas_E_iridis_S37_bc32_testmultiplegenomes (TheMEMOLab/SalmonMicrobialGenomeAtlas_SMGA), a genome-scale metabolic model of an organism or community that the file does not name: 38 reactions and 48 genes.

1. 5-deoxyadenosine nuclosidase
   5-Deoxyadenosine + H2O → 5-deoxyribose + Adenine  (cytosol)

2. Trans-aconitate methyltransferase, EC 2.1.1.144
   trans-Aconitate + S-Adenosyl-L-methionine → E-3-carboxy-2-pentenedioate 6-methyl ester + S-Adenosyl-L-homocysteine  (cytosol)
   Genes: Pseudomonas_E_iridis_S37_bc32__testmultiplegenomes.RAST.CDS.3590 or Pseudomonas_E_iridis_S37_bc32__testmultiplegenomes.RAST.CDS.3625

3. acetylornithine transaminase, EC 2.6.1.11
   N(2)-acetyl-L-ornithine + 2-Oxoglutarate ⇌ 2-acetamido-5-oxopentanoate + L-glutamate  (cytosol)
   Genes: Pseudomonas_E_iridis_S37_bc32__testmultiplegenomes.RAST.CDS.5557 or Pseudomonas_E_iridis_S37_bc32__testmultiplegenomes.RAST.CDS.285 or Pseudomonas_E_iridis_S37_bc32__testmultiplegenomes.RAST.CDS.4987

4. glutamate 5-kinase, EC 2.7.2.11
   ATP + L-glutamate → ADP + L-Glutamate 5-phosphate  (cytosol)
   Genes: Pseudomonas_E_iridis_S37_bc32__testmultiplegenomes.RAST.CDS.64

5. Glutamate-5-semialdehyde dehydrogenase, reversible
   L-Glutamate 5-phosphate + H+ + NADPH ⇌ L-Glutamate 5-semialdehyde + NADP+ + phosphate  (cytosol)
   Genes: Pseudomonas_E_iridis_S37_bc32__testmultiplegenomes.RAST.CDS.1532 or Pseudomonas_E_iridis_S37_bc32__testmultiplegenomes.RAST.CDS.5754

6. ornithine transacetylase, EC 2.3.1.35
   N(2)-acetyl-L-ornithine + L-glutamate ⇌ N-acetyl-L-glutamate(2-) + Ornithine  (cytosol)
   Genes: Pseudomonas_E_iridis_S37_bc32__testmultiplegenomes.RAST.CDS.527

7. acetylglutamate kinase, EC 2.7.2.8
   N-acetyl-L-glutamate(2-) + ATP → N-acetyl-L-gamma-glutamyl phosphate(3-) + ADP  (cytosol)
   Genes: Pseudomonas_E_iridis_S37_bc32__testmultiplegenomes.RAST.CDS.5139

8. ornithine cyclodeaminase, EC 4.3.1.12
   Ornithine → Ammonium + L-proline  (cytosol)
   Genes: Pseudomonas_E_iridis_S37_bc32__testmultiplegenomes.RAST.CDS.3944

9. L-ProlineNADP+ 5-oxidoreductase
   NADP+ + L-proline ⇌ 1-Pyrroline-5-carboxylate + 2 H+ + NADPH  (cytosol)
   Genes: Pseudomonas_E_iridis_S37_bc32__testmultiplegenomes.RAST.CDS.2118 or Pseudomonas_E_iridis_S37_bc32__testmultiplegenomes.RAST.CDS.5402

10. L-ProlineNAD+ 5-Oxidoreductase, EC 1.5.1.2, 1.5.99.8
   NAD+ + L-proline → 1-Pyrroline-5-carboxylate + 2 H+ + NADH  (cytosol)
   Genes: Pseudomonas_E_iridis_S37_bc32__testmultiplegenomes.RAST.CDS.2118 or Pseudomonas_E_iridis_S37_bc32__testmultiplegenomes.RAST.CDS.5402

11. Proline Dehydrogenase, EC 1.5.-.-, 1.5.99.8
   FAD + L-proline → 1-Pyrroline-5-carboxylate + FADH2 + H+  (cytosol)
   Genes: Pseudomonas_E_iridis_S37_bc32__testmultiplegenomes.RAST.CDS.4481

12. Adenosylmethionine Decarboxylase, EC 4.1.1.50
   S-Adenosyl-L-methionine + H+ → S-Adenosylmethioninamine + CO2  (cytosol)
   Genes: Pseudomonas_E_iridis_S37_bc32__testmultiplegenomes.RAST.CDS.5615

13. allophanate hydrolase, EC 3.5.1.54
   Allophanate + H2O + 3 H+ → 2 CO2 + 2 Ammonium  (cytosol)
   Genes: Pseudomonas_E_iridis_S37_bc32__testmultiplegenomes.RAST.CDS.3523 and Pseudomonas_E_iridis_S37_bc32__testmultiplegenomes.RAST.CDS.3522

14. amidase, EC 3.5.1.4
   4-Guanidinobutanamide + H2O → 4-Guanidinobutanoate + Ammonium  (cytosol)
   Genes: Pseudomonas_E_iridis_S37_bc32__testmultiplegenomes.RAST.CDS.339 or Pseudomonas_E_iridis_S37_bc32__testmultiplegenomes.RAST.CDS.5566

15. 4-Guanidinobutanoate amidinohydrolase
   4-Guanidinobutanoate + H2O ⇌ 4-Aminobutanoate + Urea  (cytosol)
   Genes: Pseudomonas_E_iridis_S37_bc32__testmultiplegenomes.RAST.CDS.3478

16. urease, EC 3.5.1.5
   H2O + 2 H+ + Urea → CO2 + 2 Ammonium  (cytosol)
   Genes: (Pseudomonas_E_iridis_S37_bc32__testmultiplegenomes.RAST.CDS.4329 and Pseudomonas_E_iridis_S37_bc32__testmultiplegenomes.RAST.CDS.4351 and Pseudomonas_E_iridis_S37_bc32__testmultiplegenomes.RAST.CDS.4349 and Pseudomonas_E_iridis_S37_bc32__testmultiplegenomes.RAST.CDS.4350) or (Pseudomonas_E_iridis_S37_bc32__testmultiplegenomes.RAST.CDS.4334 and Pseudomonas_E_iridis_S37_bc32__testmultiplegenomes.RAST.CDS.4330 and Pseudomonas_E_iridis_S37_bc32__testmultiplegenomes.RAST.CDS.4333)

17. amidase, EC 3.5.1.11, 3.5.1.4
   H2O + 2-Phenylacetamide → Ammonium + phenylacetate  (cytosol)
   Genes: Pseudomonas_E_iridis_S37_bc32__testmultiplegenomes.RAST.CDS.339 or Pseudomonas_E_iridis_S37_bc32__testmultiplegenomes.RAST.CDS.5566

18. amidase, EC 3.5.1.4
   Acetamide + H2O → Acetate + Ammonium  (cytosol)
   Genes: Pseudomonas_E_iridis_S37_bc32__testmultiplegenomes.RAST.CDS.339 or Pseudomonas_E_iridis_S37_bc32__testmultiplegenomes.RAST.CDS.5566

19. amidase, EC 3.5.1.4
   Acrylamide + H2O → acrylate + Ammonium  (cytosol)
   Genes: Pseudomonas_E_iridis_S37_bc32__testmultiplegenomes.RAST.CDS.5566 or Pseudomonas_E_iridis_S37_bc32__testmultiplegenomes.RAST.CDS.339

20. Arginine deiminase
   L-arginine + H2O → L-citrulline + Ammonium  (cytosol)
   Genes: Pseudomonas_E_iridis_S37_bc32__testmultiplegenomes.RAST.CDS.570

21. arginine decarboxylase, EC 4.1.1.19
   L-arginine + H+ → agmatinium(2+) + CO2  (cytosol)
   Genes: Pseudomonas_E_iridis_S37_bc32__testmultiplegenomes.RAST.CDS.4288

22. Agmantine deiminase
   agmatinium(2+) + H2O → N-Carbamoylputrescine + Ammonium  (cytosol)
   Genes: Pseudomonas_E_iridis_S37_bc32__testmultiplegenomes.RAST.CDS.4652

23. N-Carbamoylputrescine amidase
   H2O + 2 H+ + N-Carbamoylputrescine → CO2 + Ammonium + Putrescine  (cytosol)
   Genes: Pseudomonas_E_iridis_S37_bc32__testmultiplegenomes.RAST.CDS.227 or Pseudomonas_E_iridis_S37_bc32__testmultiplegenomes.RAST.CDS.4653

24. Spermidine:putrescine 4-aminobutyltransferase
   Putrescine + Spermidine ⇌ trimethylenediaminium + Homospermidine  (cytosol)
   Genes: Pseudomonas_E_iridis_S37_bc32__testmultiplegenomes.RAST.CDS.782

25. Putrescine:putrescine 4-aminobutyltransferase (ammonia-forming)
   2 Putrescine ⇌ Homospermidine + Ammonium  (cytosol)
   Genes: Pseudomonas_E_iridis_S37_bc32__testmultiplegenomes.RAST.CDS.782

26. Arginine succinyltransferase, EC 2.3.1.109
   L-arginine + Succinyl-CoA → CoA + H+ + N2-Succinyl-L-arginine  (cytosol)
   Genes: (Pseudomonas_E_iridis_S37_bc32__testmultiplegenomes.RAST.CDS.669 or Pseudomonas_E_iridis_S37_bc32__testmultiplegenomes.RAST.CDS.2687) or (Pseudomonas_E_iridis_S37_bc32__testmultiplegenomes.RAST.CDS.670 or Pseudomonas_E_iridis_S37_bc32__testmultiplegenomes.RAST.CDS.2688)

27. Succinylarginine dihydrolase, EC 3.5.3.23
   2 H2O + 2 H+ + N2-Succinyl-L-arginine → CO2 + 2 Ammonium + N2-Succinyl-L-ornithine  (cytosol)
   Genes: Pseudomonas_E_iridis_S37_bc32__testmultiplegenomes.RAST.CDS.672

28. Succinylornithine transaminase, EC 2.6.1.81
   2-Oxoglutarate + N2-Succinyl-L-ornithine → L-glutamate + N2-Succinyl-L-glutamate 5-semialdehyde  (cytosol)
   Genes: Pseudomonas_E_iridis_S37_bc32__testmultiplegenomes.RAST.CDS.668

29. Succinylglutamic semialdehyde dehydrogenase, EC 1.2.1.71
   H2O + NAD+ + N2-Succinyl-L-glutamate 5-semialdehyde → 2 H+ + NADH + N2-Succinyl-L-glutamate  (cytosol)
   Genes: Pseudomonas_E_iridis_S37_bc32__testmultiplegenomes.RAST.CDS.671

30. Succinylglutamate desuccinylase, EC 3.5.1.96
   H2O + N2-Succinyl-L-glutamate → L-glutamate + Succinate  (cytosol)
   Genes: Pseudomonas_E_iridis_S37_bc32__testmultiplegenomes.RAST.CDS.674

31. Carbamate kinase, EC 2.7.2.2
   ATP + CO2 + Ammonium ⇌ ADP + Carbamoyl phosphate + 2 H+  (cytosol)
   Genes: Pseudomonas_E_iridis_S37_bc32__testmultiplegenomes.RAST.CDS.568

32. Creatinine iminohydrolase
   creatinine + H2O + H+ ⇌ N-Methylhydantoin + Ammonium  (cytosol)
   Genes: Pseudomonas_E_iridis_S37_bc32__testmultiplegenomes.RAST.CDS.1224

33. 2-dehydro-3-deoxy-phosphogluconate aldolase, EC 4.1.3.16, 4.1.3.42
   4-hydroxy-2-oxoglutarate(2-) ⇌ glyoxylate + Pyruvate  (cytosol)
   Genes: Pseudomonas_E_iridis_S37_bc32__testmultiplegenomes.RAST.CDS.599 and Pseudomonas_E_iridis_S37_bc32__testmultiplegenomes.RAST.CDS.599

34. gamma-glutamyl-gamma aminobutyric acid dehydrogenase, EC 1.2.1.-
   gamma-glutamyl-gamma-butyraldehyde + H2O + NADP+ ⇌ gamma-glutamyl-gamma aminobutyric acid + 2 H+ + NADPH  (cytosol)
   Genes: Pseudomonas_E_iridis_S37_bc32__testmultiplegenomes.RAST.CDS.2571

35. gamma-glutamyl-gamma-aminobutyric acid hydrolase, EC 3.5.1.94
   gamma-glutamyl-gamma aminobutyric acid + H2O → 4-Aminobutanoate + L-glutamate  (cytosol)
   Genes: Pseudomonas_E_iridis_S37_bc32__testmultiplegenomes.RAST.CDS.2573

36. Gamma-glutamyl-gamma aminobutyric acid dehydrogenase, NAD
   gamma-glutamyl-gamma-butyraldehyde + H2O + NAD+ ⇌ gamma-glutamyl-gamma aminobutyric acid + 2 H+ + NADH  (cytosol)
   Genes: Pseudomonas_E_iridis_S37_bc32__testmultiplegenomes.RAST.CDS.2571

37. 5-Methylthioribose-1-Phosphate Isomerase, EC 5.3.1.23
   5-Methylthio-5-deoxy-D-ribose 1-phosphate ⇌ 5-Methylthio-5-deoxy-D-ribulose 1-phosphate  (cytosol)
   Genes: Pseudomonas_E_iridis_S37_bc32__testmultiplegenomes.RAST.CDS.902

38. 5-Methylthio-5-Deoxy-D-Ribulose 1-Phosphate Dehydratase, EC 4.2.1.109
   5-Methylthio-5-deoxy-D-ribulose 1-phosphate → 2,3-diketo-5-methylthio-1-phosphopentane + H2O  (cytosol)
   Genes: Pseudomonas_E_iridis_S37_bc32__testmultiplegenomes.RAST.CDS.3185

Subsystem: Arginine and proline metabolism